One subsystem of L_lactis_NZ9000 (DriesClose/Validation-PaRMMoSaHN), a genome-scale metabolic model of an organism or community that the file does not name: 5 reactions and 2 genes.

1. Cytidine aminohydrolase, EC 3.5.4.5, 3.5.4.14
   H2O + H+ + Cytidine -> NH3 + Uridine  (cytosol)
   Genes: KDHFCO_05575

2. Uridine:phosphate alpha-D-ribosyltransferase, EC 2.4.2.2, 2.4.2.3
   Phosphate + Uridine <-> Uracil + Ribose 1-phosphate  (cytosol)
   Genes: KDHFCO_05560

3. 5-fluorouridine:phosphate alpha-D-ribosyltransferase, EC 2.4.2.2, 2.4.2.3
   Ribose 1-phosphate + 5-FU <-> Phosphate + 5-Fluorouridine  (cytosol)
   Genes: KDHFCO_05560

4. Deoxycytidine aminohydrolase, EC 3.5.4.5, 3.5.4.14
   H2O + H+ + Deoxycytidine -> NH3 + Deoxyuridine  (cytosol)
   Genes: KDHFCO_05575

5. 5'-deoxy-5-fluorocytidine aminohydrolase, EC 3.5.4.5, 3.5.4.14
   H2O + H+ + 5'-Deoxy-5-fluorocytidine -> NH3 + Doxifluridine  (cytosol)
   Genes: KDHFCO_05575

Genes: KDHFCO_05560, KDHFCO_05575

Subsystem: pyrimidine ribonucleosides degradation